A KEGG organism pathway
Organism: Porphyrobacter sp. HT-58-2 (Prokaryotes > Bacteria > Alphaproteobacteria > Porphyrobacter) (part 3 of 7)
Derived from the reference map by orthology, which does not show that the pathway is active here.

Reaction sequence 47 (genes listed for only part of it):
Step 12: 3-Oxododecanoyl-CoA <=> Decanoyl-CoA + Acetyl-CoA. Decanoyl-CoA + Acetyl-CoA <=> CoA + 3-Oxododecanoyl-CoA (R04742, EC 2.3.1.16). Catalysed by acetyl-CoA acyltransferase: CHX26_05255, CHX26_06710, CHX26_09765.
Step 13: Decanoyl-CoA <=> trans-Dec-2-enoyl-CoA. Decanoyl-CoA + FAD <=> trans-Dec-2-enoyl-CoA + FADH2 (R04754, EC 1.3.8.7, 1.3.8.8). Catalysed by acyl-CoA dehydrogenase: CHX26_03700, CHX26_05715, CHX26_11220, CHX26_14410; long-chain-acyl-CoA dehydrogenase: CHX26_04370.
Step 14: trans-Dec-2-enoyl-CoA <=> (S)-Hydroxydecanoyl-CoA. (S)-Hydroxydecanoyl-CoA <=> trans-Dec-2-enoyl-CoA + H2O (R04744, EC 4.2.1.17). Catalysed by enoyl-CoA hydratase: CHX26_00315.
Step 15: (S)-Hydroxydecanoyl-CoA <=> 3-Oxodecanoyl-CoA. Reaction R04743. No gene is listed for this step.
Step 16: 3-Oxodecanoyl-CoA <=> Octanoyl-CoA + Acetyl-CoA. Octanoyl-CoA + Acetyl-CoA <=> CoA + 3-Oxodecanoyl-CoA (R03778, EC 2.3.1.16). Catalysed by acetyl-CoA acyltransferase: CHX26_05255, CHX26_06710, CHX26_09765.
Step 17: Octanoyl-CoA <=> trans-Oct-2-enoyl-CoA. Octanoyl-CoA + FAD <=> trans-Oct-2-enoyl-CoA + FADH2 (R03777, EC 1.3.8.7, 1.3.8.8). Catalysed by acyl-CoA dehydrogenase: CHX26_03700, CHX26_05715, CHX26_11220, CHX26_14410; long-chain-acyl-CoA dehydrogenase: CHX26_04370.
Step 18: trans-Oct-2-enoyl-CoA <=> (S)-3-Hydroxyoctanoyl-CoA. (S)-3-Hydroxyoctanoyl-CoA <=> trans-Oct-2-enoyl-CoA + H2O (R04746, EC 4.2.1.17). Catalysed by enoyl-CoA hydratase: CHX26_00315.
Step 19: (S)-3-Hydroxyoctanoyl-CoA <=> 3-Oxooctanoyl-CoA. Reaction R04745. No gene is listed for this step.
Step 20: 3-Oxooctanoyl-CoA <=> Hexanoyl-CoA + Acetyl-CoA. Hexanoyl-CoA + Acetyl-CoA <=> CoA + 3-Oxooctanoyl-CoA (R04747, EC 2.3.1.16). Catalysed by acetyl-CoA acyltransferase: CHX26_05255, CHX26_06710, CHX26_09765.
Step 21: Hexanoyl-CoA <=> trans-Hex-2-enoyl-CoA. Hexanoyl-CoA + FAD <=> trans-Hex-2-enoyl-CoA + FADH2 (R04751, EC 1.3.8.7, 1.3.8.8). Catalysed by acyl-CoA dehydrogenase: CHX26_03700, CHX26_05715, CHX26_11220, CHX26_14410; long-chain-acyl-CoA dehydrogenase: CHX26_04370.
Step 22: trans-Hex-2-enoyl-CoA <=> (S)-Hydroxyhexanoyl-CoA. (S)-Hydroxyhexanoyl-CoA <=> trans-Hex-2-enoyl-CoA + H2O (R04749, EC 4.2.1.17). Catalysed by enoyl-CoA hydratase: CHX26_00315.
Step 23: (S)-Hydroxyhexanoyl-CoA <=> 3-Oxohexanoyl-CoA. Reaction R04748. No gene is listed for this step.
Step 24: 3-Oxohexanoyl-CoA <=> Butanoyl-CoA + Acetyl-CoA. Acetyl-CoA + Butanoyl-CoA <=> CoA + 3-Oxohexanoyl-CoA (R01177, EC 2.3.1.16, 2.3.1.9). Catalysed by acetyl-CoA C-acetyltransferase: CHX26_03245, CHX26_04380, CHX26_04385, CHX26_05255, CHX26_06710, CHX26_09765, CHX26_11465.
Step 25: Butanoyl-CoA <=> Crotonoyl-CoA. Butanoyl-CoA + FAD <=> FADH2 + Crotonoyl-CoA (R01175, EC 1.3.8.7). Catalysed by acyl-CoA dehydrogenase: CHX26_03700, CHX26_05715, CHX26_11220, CHX26_14410.
Step 26: Crotonoyl-CoA <=> (S)-3-Hydroxybutanoyl-CoA. (S)-3-Hydroxybutanoyl-CoA <=> Crotonoyl-CoA + H2O (R03026, EC 4.2.1.17). Catalysed by enoyl-CoA hydratase: CHX26_00315.
Step 27: (S)-3-Hydroxybutanoyl-CoA <=> Acetoacetyl-CoA. Reaction R01975. No gene is listed for this step.
Step 28: Acetoacetyl-CoA <=> Acetyl-CoA. 2 Acetyl-CoA <=> CoA + Acetoacetyl-CoA (R00238, EC 2.3.1.16, 2.3.1.9). Catalysed by acetyl-CoA C-acetyltransferase: CHX26_03245, CHX26_04380, CHX26_04385, CHX26_05255, CHX26_06710, CHX26_09765, CHX26_11465.

Reaction sequence 48 (genes listed for only part of it):
Step 1: Acetyl-CoA <=> Malonyl-CoA. Reaction R00742 (accC, CHX26_09975, CHX26_12230, accB), as in step 1 of reaction sequence 25.
Step 2: Malonyl-CoA <=> 3-Oxopropanoate. 3-Oxopropanoate + CoA + NADP+ <=> Malonyl-CoA + NADPH + H+ (R00740, EC 1.2.1.75). Catalysed by malonyl-CoA reductase / 3-hydroxypropionate dehydrogenase (NADP+): CHX26_07200.
Step 3: 3-Oxopropanoate <=> 3-Hydroxypropanoate. 3-Hydroxypropanoate + NADP+ <=> 3-Oxopropanoate + NADPH + H+ (R09289, EC 1.1.1.298, 1.1.1.-). Catalysed by 3-hydroxypropanoate dehydrogenase: CHX26_13020; malonyl-CoA reductase / 3-hydroxypropionate dehydrogenase (NADP+): CHX26_07200.
Step 4: 3-Hydroxypropanoate <=> 3-Hydroxypropionyl-CoA. 3-Hydroxypropionyl-CoA + Diphosphate + AMP <=> 3-Hydroxypropanoate + CoA + ATP (R09286, EC 6.2.1.36). Catalysed by acrylyl-CoA reductase (NADPH) / 3-hydroxypropionyl-CoA dehydratase / 3-hydroxypropionyl-CoA synthetase: CHX26_07195.
Step 5: 3-Hydroxypropionyl-CoA <=> Propenoyl-CoA. 3-Hydroxypropionyl-CoA <=> Propenoyl-CoA + H2O (R03045, EC 4.2.1.116, 4.2.1.17). Catalysed by enoyl-CoA hydratase: CHX26_00315; acrylyl-CoA reductase (NADPH) / 3-hydroxypropionyl-CoA dehydratase / 3-hydroxypropionyl-CoA synthetase: CHX26_07195.
Step 6: Propenoyl-CoA <=> Propanoyl-CoA. Propanoyl-CoA + NADP+ <=> Propenoyl-CoA + NADPH + H+ (R00919, EC 1.3.1.84). Catalysed by acrylyl-CoA reductase (NADPH) / 3-hydroxypropionyl-CoA dehydratase / 3-hydroxypropionyl-CoA synthetase: CHX26_07195.
Step 7: Propanoyl-CoA <=> (S)-Methylmalonyl-CoA. ATP + Propanoyl-CoA + HCO3- <=> ADP + Orthophosphate + (S)-Methylmalonyl-CoA (R01859, EC 6.4.1.3). Catalysed by propionyl-CoA carboxylase alpha subunit: CHX26_09945; propionyl-CoA carboxylase beta subunit: CHX26_09905.
Step 8: (S)-Methylmalonyl-CoA <=> (R)-Methylmalonyl-CoA. (R)-Methylmalonyl-CoA <=> (S)-Methylmalonyl-CoA (R02765, EC 5.1.99.1). Catalysed by methylmalonyl-CoA/ethylmalonyl-CoA epimerase: CHX26_05375, mce (CHX26_09915).
Step 9: (R)-Methylmalonyl-CoA <=> Succinyl-CoA. Reaction R00833. No gene is listed for this step.
Step 10: Succinyl-CoA <=> Succinate. Reaction R00406. No gene is listed for this step.
Step 11: Succinate <=> Fumarate. Reaction R02164 (CHX26_11810, CHX26_11530, sdhC, sdhD), as in step 8 of reaction sequence 3.
Step 12: Fumarate <=> (S)-Malate. Reaction R01082 (fumC), as in step 9 of reaction sequence 3.
Step 13: (S)-Malate <=> L-Malyl-CoA. Reaction R00406. No gene is listed for this step.
Step 14: L-Malyl-CoA <=> Acetyl-CoA + Glyoxylate. Reaction R00473. No gene is listed for this step.
Step 15: From the product of step 6: Propanoyl-CoA <=> L-erythro-3-Methylmalyl-CoA. Reaction R00934. No gene is listed for this step.
Step 16: L-erythro-3-Methylmalyl-CoA <=> 2-Methylfumaryl-CoA. Reaction R05076. No gene is listed for this step.
Step 17: 2-Methylfumaryl-CoA <=> 3-Methylfumaryl-CoA (R09283, EC 5.4.1.3). Catalysed by 2-methylfumaryl-CoA isomerase: CHX26_03250.
Step 18: 3-Methylfumaryl-CoA <=> (3S)-Citramalyl-CoA. 3-Methylfumaryl-CoA + H2O <=> (3S)-Citramalyl-CoA (R09282, EC 4.2.1.153). Catalysed by 3-methylfumaryl-CoA hydratase: CHX26_03240.
Step 19: (3S)-Citramalyl-CoA <=> Acetyl-CoA + Pyruvate (R00237, EC 4.1.3.25). Catalysed by (S)-citramalyl-CoA lyase: CHX26_06040.

Reaction sequence 49 (genes listed for only part of it):
Step 1: CO2 + D-Ribulose 1,5-bisphosphate <=> 3-Phospho-D-glycerate. Reaction R00024. No gene is listed for this step.
Step 2: 3-Phospho-D-glycerate <=> 3-Phospho-D-glyceroyl phosphate. Reaction R01512 (pgk), as in step 4 of reaction sequence 8.
Step 3: 3-Phospho-D-glyceroyl phosphate <=> D-Glyceraldehyde 3-phosphate. Reaction R01061 (gap), as in step 5 of reaction sequence 8.
Step 4: D-Glyceraldehyde 3-phosphate <=> Glycerone phosphate. Reaction R01015 (CHX26_11265), as in step 6 of reaction sequence 8.
Step 5: D-Glyceraldehyde 3-phosphate + Glycerone phosphate <=> D-Fructose 1,6-bisphosphate. Reaction R01068 (CHX26_10235), as in step 7 of reaction sequence 8.
Step 6: D-Fructose 1,6-bisphosphate <=> D-Fructose 6-phosphate. Reaction R00762 (glpX), as in step 8 of reaction sequence 8.
Step 7: D-Fructose 6-phosphate + D-Glyceraldehyde 3-phosphate <=> D-Erythrose 4-phosphate + D-Xylulose 5-phosphate. Reaction R01067 (tkt), as in step 1 of reaction sequence 18.
Step 8: D-Erythrose 4-phosphate + Glycerone phosphate <=> Sedoheptulose 1,7-bisphosphate. Sedoheptulose 1,7-bisphosphate <=> Glycerone phosphate + D-Erythrose 4-phosphate (R01829, EC 4.1.2.13). Catalysed by fructose-bisphosphate aldolase, class I: CHX26_10235.
Step 9: From the product of step 7: D-Erythrose 4-phosphate + D-Fructose 6-phosphate <=> Sedoheptulose 7-phosphate + D-Glyceraldehyde 3-phosphate. Reaction R08575 (fsa), as in step 2 of reaction sequence 18.
Step 10: From the product of step 8: Sedoheptulose 1,7-bisphosphate <=> Sedoheptulose 7-phosphate. Sedoheptulose 1,7-bisphosphate + H2O <=> Sedoheptulose 7-phosphate + Orthophosphate (R01845, EC 3.1.3.11, 3.1.3.37). Catalysed by fructose-1,6-bisphosphatase II / sedoheptulose-1,7-bisphosphatase: glpX.
Step 11: Sedoheptulose 7-phosphate + D-Glyceraldehyde 3-phosphate <=> D-Ribose 5-phosphate + D-Xylulose 5-phosphate. Reaction R01641 (tkt), as in step 3 of reaction sequence 18.
Step 12: D-Ribose 5-phosphate <=> D-Ribulose 5-phosphate. Reaction R01056 (rpiB), as in step 5 of reaction sequence 18.
Step 13: From the product of step 11: D-Xylulose 5-phosphate <=> D-Ribulose 5-phosphate. Reaction R01529 (CHX26_02810), as in step 4 of reaction sequence 18.
Step 14: D-Ribulose 5-phosphate <=> D-Ribulose 1,5-bisphosphate. Reaction R01523. No gene is listed for this step.

Reaction sequence 50 (genes listed for only part of it):
Step 1: GTP <=> Formamidopyrimidine nucleoside triphosphate. GTP + H2O <=> Formamidopyrimidine nucleoside triphosphate (R00428, EC 3.5.4.16). Catalysed by GTP cyclohydrolase IA: folE (CHX26_10010).
Step 2: Formamidopyrimidine nucleoside triphosphate <=> 2,5-Diaminopyrimidine nucleoside triphosphate. Formamidopyrimidine nucleoside triphosphate + H2O <=> 2,5-Diaminopyrimidine nucleoside triphosphate + Formate (R05046, EC 3.5.4.16). Catalysed by GTP cyclohydrolase IA: folE.
Step 3: 2,5-Diaminopyrimidine nucleoside triphosphate <=> 2,5-Diamino-6-(5'-triphosphoryl-3',4'-trihydroxy-2'-oxopentyl)-amino-4-oxopyrimidine (R05048, EC 3.5.4.16). Catalysed by GTP cyclohydrolase IA: folE.
Step 4: 2,5-Diamino-6-(5'-triphosphoryl-3',4'-trihydroxy-2'-oxopentyl)-amino-4-oxopyrimidine <=> 7,8-Dihydroneopterin 3'-triphosphate. 7,8-Dihydroneopterin 3'-triphosphate + H2O <=> 2,5-Diamino-6-(5'-triphosphoryl-3',4'-trihydroxy-2'-oxopentyl)-amino-4-oxopyrimidine (R04639, EC 3.5.4.16). Catalysed by GTP cyclohydrolase IA: folE.
Step 5: 7,8-Dihydroneopterin 3'-triphosphate <=> Dihydroneopterin phosphate. Reaction R04638. No gene is listed for this step.
Step 6: Dihydroneopterin phosphate <=> 7,8-Dihydroneopterin. Reaction R04621. No gene is listed for this step.
  Alternative to steps 5-6: 7,8-Dihydroneopterin 3'-triphosphate <=> 7,8-Dihydroneopterin. 7,8-Dihydroneopterin 3'-triphosphate + 3 H2O <=> 7,8-Dihydroneopterin + 3 Orthophosphate (R04620, EC 3.1.3.1). Catalysed by alkaline phosphatase: CHX26_03285; alkaline phosphatase D: CHX26_02665, CHX26_07500.
Step 7: 7,8-Dihydroneopterin <=> 6-(Hydroxymethyl)-7,8-dihydropterin. Reaction R03504. No gene is listed for this step.
Step 8: 6-(Hydroxymethyl)-7,8-dihydropterin <=> 6-Hydroxymethyl-7,8-dihydropterin diphosphate. ATP + 6-(Hydroxymethyl)-7,8-dihydropterin <=> AMP + 6-Hydroxymethyl-7,8-dihydropterin diphosphate (R03503, EC 2.7.6.3). Catalysed by 2-amino-4-hydroxy-6-hydroxymethyldihydropteridine diphosphokinase: folK (CHX26_04105).
Step 9: From the product of step 7: 6-(Hydroxymethyl)-7,8-dihydropterin <=> Dihydropteroate. 6-(Hydroxymethyl)-7,8-dihydropterin + 4-Aminobenzoate <=> Dihydropteroate + H2O (R03066, EC 2.5.1.15). Catalysed by dihydropteroate synthase: folP (CHX26_07495).
Step 10: From the product of step 8: 6-Hydroxymethyl-7,8-dihydropterin diphosphate <=> Dihydropteroate. 6-Hydroxymethyl-7,8-dihydropterin diphosphate + 4-Aminobenzoate <=> Diphosphate + Dihydropteroate (R03067, EC 2.5.1.15). Catalysed by dihydropteroate synthase: folP.
Step 11: Dihydropteroate <=> Dihydrofolate. ATP + Dihydropteroate + L-Glutamate <=> ADP + Orthophosphate + Dihydrofolate (R02237, EC 6.3.2.12, 6.3.2.17). Catalysed by dihydrofolate synthase / folylpolyglutamate synthase: CHX26_12235.
Step 12: Dihydrofolate <=> Tetrahydrofolate. Tetrahydrofolate + NAD+ <=> Dihydrofolate + NADH + H+ (R00936, EC 1.5.1.3). Catalysed by dihydrofolate reductase: CHX26_02010. Alternatively: Tetrahydrofolate + NADP+ <=> Dihydrofolate + NADPH + H+ (R00939, EC 1.5.1.3). Catalysed by dihydrofolate reductase: CHX26_02010.

Reaction sequence 51 (genes listed for only part of it):
Step 1: beta-D-Glucose 6-phosphate <=> D-Glucono-1,5-lactone 6-phosphate. Reaction R02736 (zwf), as in step 1 of reaction sequence 22. Alternatively: beta-D-Glucose 6-phosphate + NAD+ <=> D-Glucono-1,5-lactone 6-phosphate + NADH + H+ (R10907, EC 1.1.1.363). Catalysed by glucose-6-phosphate 1-dehydrogenase: zwf.
Step 2: D-Glucono-1,5-lactone 6-phosphate <=> 6-Phospho-D-gluconate. Reaction R02035 (CHX26_05540), as in step 2 of reaction sequence 22.
Step 3: 6-Phospho-D-gluconate <=> D-Ribulose 5-phosphate. Reaction R01528 or R10221. No gene is listed for this step.
Step 4: D-Ribulose 5-phosphate <=> D-Xylulose 5-phosphate. Reaction R01529 (CHX26_02810), as in step 4 of reaction sequence 18.
Step 5: From the product of step 3: D-Ribulose 5-phosphate <=> D-Ribose 5-phosphate. Reaction R01056 (rpiB), as in step 5 of reaction sequence 18.
Step 6: D-Ribose 5-phosphate + D-Xylulose 5-phosphate <=> Sedoheptulose 7-phosphate + D-Glyceraldehyde 3-phosphate. Reaction R01641 (tkt), as in step 3 of reaction sequence 18.
Step 7: Sedoheptulose 7-phosphate + D-Glyceraldehyde 3-phosphate <=> D-Erythrose 4-phosphate + D-Fructose 6-phosphate. Reaction R08575 (fsa), as in step 2 of reaction sequence 18.
Step 8: D-Erythrose 4-phosphate + D-Xylulose 5-phosphate <=> D-Fructose 6-phosphate + D-Glyceraldehyde 3-phosphate. Reaction R01067 (tkt), as in step 1 of reaction sequence 18.
Step 9: D-Fructose 6-phosphate <=> alpha-D-Glucose 6-phosphate. alpha-D-Glucose 6-phosphate <=> D-Fructose 6-phosphate (R13199, EC 5.3.1.9). Catalysed by glucose-6-phosphate isomerase: CHX26_09880.
Step 10: alpha-D-Glucose 6-phosphate <=> beta-D-Glucose 6-phosphate (R02739, EC 5.3.1.9). Catalysed by glucose-6-phosphate isomerase: CHX26_09880.

Reaction sequence 52 (genes listed for only part of it):
Step 1: L-Aspartate <=> 4-Phospho-L-aspartate. Reaction R00480 (CHX26_00430), as in step 1 of reaction sequence 6.
Step 2: 4-Phospho-L-aspartate <=> L-Aspartate 4-semialdehyde. Reaction R02291 (CHX26_12050), as in step 2 of reaction sequence 6.
Step 3: L-Aspartate 4-semialdehyde <=> L-Homoserine. Reaction R01773 (CHX26_00835), as in step 3 of reaction sequence 12. Alternatively: Reaction R01775 (CHX26_00835), as in step 3 of reaction sequence 12.
Step 4: L-Homoserine <=> O-Succinyl-L-homoserine. Succinyl-CoA + L-Homoserine <=> CoA + O-Succinyl-L-homoserine (R01777, EC 2.3.1.46). Catalysed by homoserine O-acetyltransferase/O-succinyltransferase: CHX26_04010.
Step 5: O-Succinyl-L-homoserine <=> L-Cystathionine. Reaction R03260. No gene is listed for this step.
Step 6: From the product of step 3: L-Homoserine <=> O-Phospho-L-homoserine. Reaction R01771 (thrB), as in step 4 of reaction sequence 12.
Step 7: O-Phospho-L-homoserine <=> L-Cystathionine. Reaction R13363. No gene is listed for this step.
Step 8: L-Cystathionine <=> L-Homocysteine. L-Cystathionine + H2O <=> L-Homocysteine + Ammonia + Pyruvate (R01286, EC 4.4.1.13). Catalysed by cysteine-S-conjugate beta-lyase: metC (CHX26_07170).
Step 9: L-Homocysteine <=> L-Methionine. 5-Methyltetrahydrofolate + L-Homocysteine <=> Tetrahydrofolate + L-Methionine (R00946, EC 2.1.1.13). Catalysed by 5-methyltetrahydrofolate--homocysteine methyltransferase: CHX26_05115, metH (CHX26_05120). Alternatively: 5-Methyltetrahydropteroyltri-L-glutamate + L-Homocysteine <=> Tetrahydropteroyltri-L-glutamate + L-Methionine (R04405, EC 2.1.1.14). Catalysed by 5-methyltetrahydropteroyltriglutamate--homocysteine methyltransferase: CHX26_05210.

Reaction sequence 53 (genes listed for only part of it):
Step 1: L-Glutamate <=> L-Glutamyl-tRNA(Glu). tRNA(Glu) + L-Glutamate + ATP <=> L-Glutamyl-tRNA(Glu) + Diphosphate + AMP (R05578, EC 6.1.1.17). Catalysed by glutamyl-tRNA synthetase: CHX26_00700, CHX26_11320.
Step 2: L-Glutamyl-tRNA(Glu) <=> (S)-4-Amino-5-oxopentanoate. Reaction R04109. No gene is listed for this step.
Step 3: (S)-4-Amino-5-oxopentanoate <=> 5-Aminolevulinate. Reaction R02272. No gene is listed for this step.
Step 4: 5-Aminolevulinate <=> Porphobilinogen. 2 5-Aminolevulinate <=> Porphobilinogen + 2 H2O (R00036, EC 4.2.1.24). Catalysed by porphobilinogen synthase: CHX26_02275.
Step 5: Porphobilinogen <=> Hydroxymethylbilane. 4 Porphobilinogen + H2O <=> Hydroxymethylbilane + 4 Ammonia (R00084, EC 2.5.1.61). Catalysed by hydroxymethylbilane synthase: CHX26_13720.
Step 6: Hydroxymethylbilane <=> Uroporphyrinogen III. Hydroxymethylbilane <=> Uroporphyrinogen III + H2O (R03165, EC 4.2.1.75). Catalysed by uroporphyrinogen-III synthase: CHX26_13715.
Step 7: Uroporphyrinogen III <=> Coproporphyrinogen III. Uroporphyrinogen III <=> Coproporphyrinogen III + 4 CO2 (R03197, EC 4.1.1.37). Catalysed by uroporphyrinogen decarboxylase: CHX26_02400.
Step 8: Coproporphyrinogen III <=> Protoporphyrinogen IX. Coproporphyrinogen III + Oxygen <=> Protoporphyrinogen IX + 2 CO2 + 2 H2O (R03220, EC 1.3.3.3). Catalysed by coproporphyrinogen III oxidase: CHX26_05875. Alternatively: Coproporphyrinogen III + 2 S-Adenosyl-L-methionine <=> Protoporphyrinogen IX + 2 CO2 + 2 L-Methionine + 2 5'-Deoxyadenosine (R06895, EC 1.3.98.3). Catalysed by oxygen-independent coproporphyrinogen III oxidase: CHX26_06615.
Step 9: Protoporphyrinogen IX <=> Protoporphyrin. Protoporphyrinogen IX + 3 Acceptor <=> Protoporphyrin + 3 Reduced acceptor (R12605, EC 1.3.99.-). Catalysed by protoporphyrinogen IX oxidase: CHX26_02395.
Step 10: Protoporphyrin <=> Heme. Protoporphyrin + Fe2+ <=> Heme + 2 H+ (R00310, EC 4.98.1.1). Catalysed by protoporphyrin/coproporphyrin ferrochelatase: CHX26_04070.

Reaction sequence 54 (genes listed for only part of it):
Step 1: GTP <=> 2,5-Diamino-6-(5-phospho-D-ribosylamino)pyrimidin-4(3H)-one. GTP + 4 H2O <=> Formate + 2,5-Diamino-6-(5-phospho-D-ribosylamino)pyrimidin-4(3H)-one + 2 Orthophosphate (R00425, EC 3.5.4.25). Catalysed by GTP cyclohydrolase II: ribA (CHX26_03275); 3,4-dihydroxy 2-butanone 4-phosphate synthase / GTP cyclohydrolase II: ribB (CHX26_10675).
Step 2: 2,5-Diamino-6-(5-phospho-D-ribosylamino)pyrimidin-4(3H)-one <=> 5-Amino-6-(5'-phosphoribosylamino)uracil. 2,5-Diamino-6-(5-phospho-D-ribosylamino)pyrimidin-4(3H)-one + H2O <=> 5-Amino-6-(5'-phosphoribosylamino)uracil + Ammonia (R03459, EC 3.5.4.26). Catalysed by diaminohydroxyphosphoribosylaminopyrimidine deaminase / 5-amino-6-(5-phosphoribosylamino)uracil reductase: ribD (CHX26_15420).
Step 3: 5-Amino-6-(5'-phosphoribosylamino)uracil <=> 5-Amino-6-(5'-phospho-D-ribitylamino)uracil. 5-Amino-6-(5'-phospho-D-ribitylamino)uracil + NADP+ <=> 5-Amino-6-(5'-phosphoribosylamino)uracil + NADPH + H+ (R03458, EC 1.1.1.193). Catalysed by diaminohydroxyphosphoribosylaminopyrimidine deaminase / 5-amino-6-(5-phosphoribosylamino)uracil reductase: ribD.
Step 4: 5-Amino-6-(5'-phospho-D-ribitylamino)uracil <=> 5-Amino-6-(1-D-ribitylamino)uracil. Reaction R07280. No gene is listed for this step.
Step 5: New starting compound: D-Ribulose 5-phosphate <=> L-3,4-Dihydroxybutan-2-one 4-phosphate. D-Ribulose 5-phosphate <=> L-3,4-Dihydroxybutan-2-one 4-phosphate + Formate (R07281, EC 4.1.99.12). Catalysed by 3,4-dihydroxy 2-butanone 4-phosphate synthase: ribB (CHX26_06460); 3,4-dihydroxy 2-butanone 4-phosphate synthase / GTP cyclohydrolase II: ribB.
Step 6: 5-Amino-6-(1-D-ribitylamino)uracil + L-3,4-Dihydroxybutan-2-one 4-phosphate <=> 6,7-Dimethyl-8-(D-ribityl)lumazine. 5-Amino-6-(1-D-ribitylamino)uracil + L-3,4-Dihydroxybutan-2-one 4-phosphate <=> 6,7-Dimethyl-8-(D-ribityl)lumazine + 2 H2O + Orthophosphate (R04457, EC 2.5.1.78). Catalysed by 6,7-dimethyl-8-ribityllumazine synthase: CHX26_10670.
Step 7: 6,7-Dimethyl-8-(D-ribityl)lumazine <=> Riboflavin. 2 6,7-Dimethyl-8-(D-ribityl)lumazine <=> Riboflavin + 5-Amino-6-(1-D-ribitylamino)uracil (R00066, EC 2.5.1.9). Catalysed by riboflavin synthase: CHX26_15425.
Step 8: Riboflavin <=> FMN. ATP + Riboflavin <=> ADP + FMN (R00549, EC 2.7.1.26). Catalysed by riboflavin kinase / FMN adenylyltransferase: ribF (CHX26_02015).
Step 9: FMN <=> FAD. ATP + FMN <=> Diphosphate + FAD (R00161, EC 2.7.7.2). Catalysed by riboflavin kinase / FMN adenylyltransferase: ribF.

Reaction sequence 55 (genes listed for only part of it):
Step 1: L-Leucine <=> 4-Methyl-2-oxopentanoate. L-Leucine + 2-Oxoglutarate <=> 4-Methyl-2-oxopentanoate + L-Glutamate (R01090, EC 2.6.1.42). Catalysed by branched-chain amino acid aminotransferase: CHX26_12790.
Step 2: 4-Methyl-2-oxopentanoate + Enzyme N6-(lipoyl)lysine => [Dihydrolipoyllysine-residue (2-methylpropanoyl)transferase] S-(3-methylbutanoyl)dihydrolipoyllysine. 4-Methyl-2-oxopentanoate + Thiamin diphosphate <=> 3-Methyl-1-hydroxybutyl-ThPP + CO2 (R07601, EC 1.2.4.4). Catalysed by 2-oxoisovalerate dehydrogenase E1 component subunit alpha: CHX26_10165; 2-oxoisovalerate dehydrogenase E1 component subunit beta: CHX26_10170; 2-oxoisovalerate dehydrogenase E1 component: CHX26_02895. Then: 3-Methyl-1-hydroxybutyl-ThPP + Enzyme N6-(lipoyl)lysine <=> [Dihydrolipoyllysine-residue (2-methylpropanoyl)transferase] S-(3-methylbutanoyl)dihydrolipoyllysine + Thiamin diphosphate (R07602, EC 1.2.4.4). Catalysed by 2-oxoisovalerate dehydrogenase E1 component subunit alpha: CHX26_10165; 2-oxoisovalerate dehydrogenase E1 component subunit beta: CHX26_10170; 2-oxoisovalerate dehydrogenase E1 component: CHX26_02895.
Step 3: [Dihydrolipoyllysine-residue (2-methylpropanoyl)transferase] S-(3-methylbutanoyl)dihydrolipoyllysine <=> 3-Methylbutanoyl-CoA + Enzyme N6-(dihydrolipoyl)lysine. 3-Methylbutanoyl-CoA + Enzyme N6-(dihydrolipoyl)lysine <=> CoA + [Dihydrolipoyllysine-residue (2-methylpropanoyl)transferase] S-(3-methylbutanoyl)dihydrolipoyllysine (R04097, EC 2.3.1.168). Catalysed by 2-oxoisovalerate dehydrogenase E2 component (dihydrolipoyl transacylase): CHX26_10175.
Step 4: Enzyme N6-(dihydrolipoyl)lysine <=> Enzyme N6-(lipoyl)lysine. Reaction R07618 (lpdA), as in step 6 of reaction sequence 3.
Step 5: From the product of step 3: 3-Methylbutanoyl-CoA <=> 3-Methylcrotonyl-CoA. 3-Methylbutanoyl-CoA + FAD <=> 3-Methylcrotonyl-CoA + FADH2 (R04095, EC 1.3.8.4, 1.3.8.7). Catalysed by acyl-CoA dehydrogenase: CHX26_03700, CHX26_05715, CHX26_11220, CHX26_14410; isovaleryl-CoA dehydrogenase: CHX26_03420.
Step 6: 3-Methylcrotonyl-CoA <=> 3-Methylglutaconyl-CoA. ATP + 3-Methylcrotonyl-CoA + HCO3- <=> ADP + Orthophosphate + 3-Methylglutaconyl-CoA (R04138, EC 6.4.1.4). Catalysed by 3-methylcrotonyl-CoA carboxylase alpha subunit: CHX26_05565; 3-methylcrotonyl-CoA carboxylase beta subunit: CHX26_03425.
Step 7: 3-Methylglutaconyl-CoA <=> (S)-3-Hydroxy-3-methylglutaryl-CoA. Reaction R02085. No gene is listed for this step.
Step 8: (S)-3-Hydroxy-3-methylglutaryl-CoA <=> Acetoacetate. (S)-3-Hydroxy-3-methylglutaryl-CoA <=> Acetyl-CoA + Acetoacetate (R01360, EC 4.1.3.4). Catalysed by hydroxymethylglutaryl-CoA lyase: CHX26_05935, CHX26_13855.

Reaction sequence 56 (genes listed for only part of it):
Step 1: D-Glyceraldehyde 3-phosphate + Pyruvate <=> 1-Deoxy-D-xylulose 5-phosphate. Pyruvate + D-Glyceraldehyde 3-phosphate <=> 1-Deoxy-D-xylulose 5-phosphate + CO2 (R05636, EC 2.2.1.7). Catalysed by 1-deoxy-D-xylulose-5-phosphate synthase: CHX26_02780.
Step 2: 1-Deoxy-D-xylulose 5-phosphate <=> 2-C-Methyl-D-erythritol 4-phosphate. 2-C-Methyl-D-erythritol 4-phosphate + NADP+ <=> 1-Deoxy-D-xylulose 5-phosphate + NADPH + H+ (R05688, EC 1.1.1.267). Catalysed by 1-deoxy-D-xylulose-5-phosphate reductoisomerase: CHX26_08500.
Step 3: 2-C-Methyl-D-erythritol 4-phosphate <=> 4-(Cytidine 5'-diphospho)-2-C-methyl-D-erythritol. 2-C-Methyl-D-erythritol 4-phosphate + CTP <=> 4-(Cytidine 5'-diphospho)-2-C-methyl-D-erythritol + Diphosphate (R05633, EC 2.7.7.60). Catalysed by 2-C-methyl-D-erythritol 4-phosphate cytidylyltransferase / 2-C-methyl-D-erythritol 2,4-cyclodiphosphate synthase: CHX26_11135.
Step 4: 4-(Cytidine 5'-diphospho)-2-C-methyl-D-erythritol <=> 2-Phospho-4-(cytidine 5'-diphospho)-2-C-methyl-D-erythritol. 4-(Cytidine 5'-diphospho)-2-C-methyl-D-erythritol + ATP <=> 2-Phospho-4-(cytidine 5'-diphospho)-2-C-methyl-D-erythritol + ADP (R05634, EC 2.7.1.148). Catalysed by 4-diphosphocytidyl-2-C-methyl-D-erythritol kinase: CHX26_11650.
Step 5: 2-Phospho-4-(cytidine 5'-diphospho)-2-C-methyl-D-erythritol <=> 2-C-Methyl-D-erythritol 2,4-cyclodiphosphate. 2-Phospho-4-(cytidine 5'-diphospho)-2-C-methyl-D-erythritol <=> 2-C-Methyl-D-erythritol 2,4-cyclodiphosphate + CMP (R05637, EC 4.6.1.12). Catalysed by 2-C-methyl-D-erythritol 4-phosphate cytidylyltransferase / 2-C-methyl-D-erythritol 2,4-cyclodiphosphate synthase: CHX26_11135.
Step 6: 2-C-Methyl-D-erythritol 2,4-cyclodiphosphate <=> 1-Hydroxy-2-methyl-2-butenyl 4-diphosphate. 2-C-Methyl-D-erythritol 2,4-cyclodiphosphate + 2 Reduced ferredoxin <=> 1-Hydroxy-2-methyl-2-butenyl 4-diphosphate + H2O + 2 Oxidized ferredoxin (R08689, EC 1.17.7.1). Catalysed by (E)-4-hydroxy-3-methylbut-2-enyl-diphosphate synthase: CHX26_04575. Alternatively: 1-Hydroxy-2-methyl-2-butenyl 4-diphosphate + H2O + Oxidized flavodoxin <=> 2-C-Methyl-D-erythritol 2,4-cyclodiphosphate + Reduced flavodoxin (R10859, EC 1.17.7.3). Catalysed by (E)-4-hydroxy-3-methylbut-2-enyl-diphosphate synthase: CHX26_04575.
Step 7: 1-Hydroxy-2-methyl-2-butenyl 4-diphosphate <=> Isopentenyl diphosphate. 1-Hydroxy-2-methyl-2-butenyl 4-diphosphate + 2 Reduced ferredoxin + 2 H+ <=> Isopentenyl diphosphate + 2 Oxidized ferredoxin + H2O (R05884, EC 1.17.7.4). Catalysed by 4-hydroxy-3-methylbut-2-en-1-yl diphosphate reductase: CHX26_06800.
Step 8: Isopentenyl diphosphate <=> Dimethylallyl diphosphate. Reaction R01123. No gene is listed for this step.

Reaction sequence 57 (genes listed for only part of it):
Step 1: Malonyl-[acyl-carrier protein] <=> Malonyl-[acp] methyl ester. Reaction R09543. No gene is listed for this step.
Step 2: Malonyl-[acp] methyl ester <=> 3-Ketoglutaryl-[acp] methyl ester. Malonyl-[acp] methyl ester + Malonyl-[acyl-carrier protein] <=> 3-Ketoglutaryl-[acp] methyl ester + CO2 + Acyl-carrier protein (R10115, EC 2.3.1.179). Catalysed by 3-oxoacyl-[acyl-carrier-protein] synthase II: fabF.
Step 3: 3-Ketoglutaryl-[acp] methyl ester <=> 3-Hydroxyglutaryl-[acp] methyl ester. 3-Ketoglutaryl-[acp] methyl ester + NADPH + H+ <=> 3-Hydroxyglutaryl-[acp] methyl ester + NADP+ (R10116, EC 1.1.1.100). Catalysed by 3-oxoacyl-[acyl-carrier protein] reductase: CHX26_07310, fabG, CHX26_12010, CHX26_14405.
Step 4: 3-Hydroxyglutaryl-[acp] methyl ester <=> Enoylglutaryl-[acp] methyl ester. 3-Hydroxyglutaryl-[acp] methyl ester <=> Enoylglutaryl-[acp] methyl ester + H2O (R10117, EC 4.2.1.59). Catalysed by 3-hydroxyacyl-[acyl-carrier-protein] dehydratase: fabZ.
Step 5: Enoylglutaryl-[acp] methyl ester <=> Glutaryl-[acp] methyl ester. Enoylglutaryl-[acp] methyl ester + NADPH + H+ <=> Glutaryl-[acp] methyl ester + NADP+ (R10118, EC 1.3.1.10). Catalysed by enoyl-[acyl-carrier protein] reductase I: CHX26_02140.
Step 6: Glutaryl-[acp] methyl ester <=> 3-Ketopimeloyl-[acp] methyl ester. Glutaryl-[acp] methyl ester + Malonyl-[acyl-carrier protein] <=> 3-Ketopimeloyl-[acp] methyl ester + CO2 + Acyl-carrier protein (R10119, EC 2.3.1.179). Catalysed by 3-oxoacyl-[acyl-carrier-protein] synthase II: fabF.
Step 7: 3-Ketopimeloyl-[acp] methyl ester <=> 3-Hydroxypimeloyl-[acp] methyl ester. 3-Ketopimeloyl-[acp] methyl ester + NADPH + H+ <=> 3-Hydroxypimeloyl-[acp] methyl ester + NADP+ (R10120, EC 1.1.1.100). Catalysed by 3-oxoacyl-[acyl-carrier protein] reductase: CHX26_07310, fabG, CHX26_12010, CHX26_14405.
Step 8: 3-Hydroxypimeloyl-[acp] methyl ester <=> Enoylpimeloyl-[acp] methyl ester. 3-Hydroxypimeloyl-[acp] methyl ester <=> Enoylpimeloyl-[acp] methyl ester + H2O (R10121, EC 4.2.1.59). Catalysed by 3-hydroxyacyl-[acyl-carrier-protein] dehydratase: fabZ.
Step 9: Enoylpimeloyl-[acp] methyl ester <=> Pimeloyl-[acyl-carrier protein] methyl ester. Enoylpimeloyl-[acp] methyl ester + NADPH + H+ <=> Pimeloyl-[acyl-carrier protein] methyl ester + NADP+ (R10122, EC 1.3.1.10). Catalysed by enoyl-[acyl-carrier protein] reductase I: CHX26_02140.
Step 10: Pimeloyl-[acyl-carrier protein] methyl ester <=> Pimeloyl-[acyl-carrier protein]. Reaction R09725. No gene is listed for this step.

Reaction sequence 58 (genes listed for only part of it):
Step 1: GTP <=> Formamidopyrimidine nucleoside triphosphate. Reaction R00428 (folE), as in step 1 of reaction sequence 50.
Step 2: Formamidopyrimidine nucleoside triphosphate <=> 2,5-Diaminopyrimidine nucleoside triphosphate. Reaction R05046 (folE), as in step 2 of reaction sequence 50.
Step 3: 2,5-Diaminopyrimidine nucleoside triphosphate <=> 2,5-Diamino-6-(5'-triphosphoryl-3',4'-trihydroxy-2'-oxopentyl)-amino-4-oxopyrimidine. Reaction R05048 (folE), as in step 3 of reaction sequence 50.
Step 4: 2,5-Diamino-6-(5'-triphosphoryl-3',4'-trihydroxy-2'-oxopentyl)-amino-4-oxopyrimidine <=> 7,8-Dihydroneopterin 3'-triphosphate. Reaction R04639 (folE), as in step 4 of reaction sequence 50.
Step 5: 7,8-Dihydroneopterin 3'-triphosphate <=> 6-Carboxy-5,6,7,8-tetrahydropterin. Reaction R09959. No gene is listed for this step.
Step 6: 6-Carboxy-5,6,7,8-tetrahydropterin <=> 7-Carboxy-7-carbaguanine. 6-Carboxy-5,6,7,8-tetrahydropterin <=> 7-Carboxy-7-carbaguanine + Ammonia (R10002, EC 4.3.99.3). Catalysed by 7-carboxy-7-deazaguanine synthase: CHX26_14850.
Step 7: 7-Carboxy-7-carbaguanine <=> 7-Cyano-7-carbaguanine. 2 ATP + Ammonia + 7-Carboxy-7-carbaguanine <=> 2 AMP + 2 Diphosphate + 7-Cyano-7-carbaguanine (R09978, EC 6.3.4.20). Catalysed by 7-cyano-7-deazaguanine synthase: queC (CHX26_01475).
Step 8: 7-Cyano-7-carbaguanine <=> 7-Aminomethyl-7-carbaguanine. 7-Aminomethyl-7-carbaguanine + 2 NADP+ <=> 7-Cyano-7-carbaguanine + 2 NADPH + 2 H+ (R07605, EC 1.7.1.13). Catalysed by 7-cyano-7-deazaguanine reductase: CHX26_07185.

Reaction sequence 59 (genes listed for only part of it):
Step 1: Phosphoenolpyruvate + D-Erythrose 4-phosphate <=> 2-Dehydro-3-deoxy-D-arabino-heptonate 7-phosphate. Phosphoenolpyruvate + D-Erythrose 4-phosphate + H2O <=> 2-Dehydro-3-deoxy-D-arabino-heptonate 7-phosphate + Orthophosphate (R01826, EC 2.5.1.54). Catalysed by 3-deoxy-7-phosphoheptulonate synthase: CHX26_13005.
Step 2: 2-Dehydro-3-deoxy-D-arabino-heptonate 7-phosphate <=> 3-Dehydroquinate. 2-Dehydro-3-deoxy-D-arabino-heptonate 7-phosphate <=> 3-Dehydroquinate + Orthophosphate (R03083, EC 4.2.3.4). Catalysed by 3-dehydroquinate synthase: CHX26_09950.
Step 3: 3-Dehydroquinate <=> 3-Dehydroshikimate. 3-Dehydroquinate <=> 3-Dehydroshikimate + H2O (R03084, EC 4.2.1.10). Catalysed by 3-dehydroquinate dehydratase II: CHX26_08165.
Step 4: 3-Dehydroshikimate <=> Shikimate. Reaction R02413. No gene is listed for this step.

This pathway is Metabolic pathways - Porphyrobacter sp. HT-58-2.
KEGG pathway phz01100
